One subsystem of Shigella flexneri 5 str. 8401_GCF_000013585.1.seed (wupeng1998/PEAR), a genome-scale metabolic model of Shigella flexneri 5 str. 8401: 3 reactions and 4 genes.
The model file names no subsystems; reactions are grouped by the subsystem or pathway that their identifiers have in BiGG, VMH, KEGG or MetaCyc, so a group may be only a fragment of its pathway.

1. UDP-N-acetylmuramate:L-alanine ligase (ADP-forming), EC 6.3.2.8
   ATP + L-Alanine + UDP-MurNAc => ADP + Phosphate + H+ + UDP-N-acetylmuramoyl-L-alanine  (cytosol)
   Genes: WP_001096033.1

2. UDP-N-acetylmuramoyl-L-alanine:D-glutamate ligase(ADP-forming), EC 6.3.2.9
   ATP + D-Glutamate + UDP-N-acetylmuramoyl-L-alanine => ADP + Phosphate + H+ + UDP-N-acetylmuramoyl-L-alanyl-D-glutamate  (cytosol)
   Genes: WP_000796449.1

3. glutamate racemase, EC 5.1.1.3
   L-Glutamate <=> D-Glutamate  (cytosol)
   Genes: WP_000490355.1 or WP_000201819.1

Subsystem: D-Glutamine and D-glutamate metabolism